kbase_com (YunliEricHsieh/IMIC): Reactions with no subsystem (part 15 of 55)
Organism: an organism or community that the file does not name
17801 reactions and 8710 genes.

reaction | equation | compartment | EC | gene rule | PMID
MNXR190870_c3 | MNXM3 + MNXM1 + MNXM1103302 -> MNXM40333 + MNXM1102191 | cytosol_3 | - | HLX45_08380 | -
MNXR146329_c3 | MNXM1102191 + MNXM741334 -> H2O + MNXM411 + MNXM729079 | cytosol_3 | - | HLX45_00440 or (HLX45_15050 and HLX45_11435) or (HLX45_15045 and HLX45_11440) or (HLX45_11445 and HLX45_15055) | -
MNXR101939_c3 | MNXM3 + MNXM411 -> MNXM40333 + MNXM360 | cytosol_3 | - | HLX45_12910 | -
MNXR190894_c3 | MNXM360 + MNXM1104207 -> MNXM1 + MNXM1103302 + MNXM411 | cytosol_3 | - | HLX45_14920 and HLX45_04720 | -
MNXR188531_c3 | H2O + MNXM1103302 -> MNXM9 + MNXM1104207 | cytosol_3 | - | HLX45_09190 | -
MNXR189682_c3 | MNXM1104207 + MNXM1103428 -> MNXM1 + MNXM1103302 + MNXM1104559 | cytosol_3 | - | HLX45_12910 | -
MNXR190894_c3_r | MNXM1 + MNXM1103302 + MNXM411 -> MNXM360 + MNXM1104207 | cytosol_3 | - | HLX45_10660 | -
MNXR190862_c3 | MNXM1104207 + MNXM1103553 -> MNXM1 + MNXM1103302 + MNXM1103285 | cytosol_3 | - | HLX45_01535 | -
MNXR190718_c3 | MNXM3 + MNXM1103285 -> MNXM40333 + MNXM1103553 | cytosol_3 | - | HLX45_13955 or HLX45_13960 or HLX45_07270 | -
MNXR188167_c3 | 3 H2O + MNXM1103553 -> 3 MNXM1 + MNXM39 + MNXM11 + MNXM1103734 | cytosol_3 | - | HLX45_05530 | -
MNXR189560_c3 | H2O + MNXM1 + MNXM1103734 -> MNXM729302 + MNXM1532 | cytosol_3 | - | HLX45_03290 and HLX45_10240 | -
MNXR95898_c3_r | MNXM738702 + MNXM1 + MNXM1532 -> MNXM5 + MNXM1178 | cytosol_3 | - | HLX45_10565 or HLX45_10565 | -
MNXR96145_c3 | H2O + MNXM1178 -> MNXM9 + MNXM737103 | cytosol_3 | - | HLX45_11425 | -
MNXR145633_c3 | MNXM9 + MNXM1104039 -> MNXM1104617 + MNXM1106068 | cytosol_3 | - | HLX45_05280 | -
MNXR188421_c3 | H2O + MNXM1104617 -> MNXM1137670 + MNXM1104527 | cytosol_3 | - | HLX45_14900 | -
MNXR188421_c3_r | MNXM1137670 + MNXM1104527 -> H2O + MNXM1104617 | cytosol_3 | - | HLX45_06175 | -
MNXR145633_c3_r | MNXM1104617 + MNXM1106068 -> MNXM9 + MNXM1104039 | cytosol_3 | - | HLX45_08700 | -
MNXR145637_c3_r | MNXM1104039 + MNXM1106068 -> MNXM9 + MNXM1093344 | cytosol_3 | - | HLX45_02810 | -
MNXR145637_c3 | MNXM9 + MNXM1093344 -> MNXM1104039 + MNXM1106068 | cytosol_3 | - | HLX45_06995 and HLX45_06990 | -
MNXR133779_c3 | MNXM1106068 + MNXM394 -> MNXM11 + MNXM1105949 | cytosol_3 | - | HLX45_08380 | -
MNXR133780_c3 | MNXM1105949 -> H2O + MNXM1104509 | cytosol_3 | - | HLX45_04770 | -
MNXR146516_c3 | MNXM1104509 -> MNXM1104310 | cytosol_3 | - | HLX45_12400 | -
MNXR146516_c3_r | MNXM1104310 -> MNXM1104509 | cytosol_3 | - | (HLX45_06465 and HLX45_06470) or (HLX45_11755 and HLX45_06690 and HLX45_06710 and HLX45_09635 and HLX45_01430 and HLX45_08855) | -
MNXR146520_c3_r | MNXM738702 + MNXM1 + MNXM1104310 -> MNXM5 + MNXM1106112 | cytosol_3 | - | HLX45_11930 or HLX45_11930 | -
MNXR146520_c3 | MNXM5 + MNXM1106112 -> MNXM738702 + MNXM1 + MNXM1104310 | cytosol_3 | - | HLX45_08365 | -
MNXR97053_c3 | MNXM3 + MNXM1 + MNXM266 -> MNXM40333 + MNXM411 | cytosol_3 | - | HLX45_09185 | -
MNXR95450_c3_r | 2 MNXM40333 -> MNXM3 + MNXM1 + MNXM728294 | cytosol_3 | - | HLX45_12075 | -
MNXR146717_c3 | 4 MNXM1 + MNXM726770 -> 4 MNXM13 + MNXM1322 | cytosol_3 | - | HLX45_02430 | -
MNXR151279_c3 | MNXM1 + MNXM728548 + MNXM734522 -> MNXM737416 + MNXM740696 | cytosol_3 | - | HLX45_08380 | -
MNXR153303_c3 | MNXM1103718 + MNXM737416 -> MNXM1 + MNXM11 + MNXM736330 | cytosol_3 | - | HLX45_02810 | -
MNXR188513_c3_r | MNXM11 + MNXM1103300 -> MNXM3 + MNXM1108016 | cytosol_3 | - | HLX45_14455 | -
MNXR188513_c3 | MNXM3 + MNXM1108016 -> MNXM11 + MNXM1103300 | cytosol_3 | - | HLX45_14655 or HLX45_14650 or HLX45_14660 | -
MNXR188487_c3 | MNXM3 + MNXM729302 + MNXM1103300 -> 2 MNXM1 + MNXM8 + MNXM728294 + MNXM11 | cytosol_3 | - | HLX45_08380 | -
MNXR95451_c3_r | MNXM40333 + MNXM11 -> MNXM728294 + MNXM332 | cytosol_3 | - | HLX45_04485 and HLX45_04480 | -
MNXR95451_c3 | MNXM728294 + MNXM332 -> MNXM40333 + MNXM11 | cytosol_3 | - | HLX45_05525 | -
MNXR114669_c3_r | MNXM11 + MNXM1103916 -> H2O + MNXM1100966 | cytosol_3 | - | - | -
MNXR114669_c3 | H2O + MNXM1100966 -> MNXM11 + MNXM1103916 | cytosol_3 | - | - | -
MNXR188487_c3_r | 2 MNXM1 + MNXM8 + MNXM728294 + MNXM11 -> MNXM3 + MNXM729302 + MNXM1103300 | cytosol_3 | - | - | -
MNXR103099_c3 | MNXM3 + MNXM46 -> MNXM40333 + MNXM13 + MNXM73 | cytosol_3 | - | HLX45_05485 | -
MNXR102391_c3_r | MNXM1 + MNXM40333 + MNXM9 + MNXM46 -> MNXM3 + MNXM23 + MNXM60 | cytosol_3 | - | HLX45_04065 | -
MNXR102391_c3 | MNXM3 + MNXM23 + MNXM60 -> MNXM1 + MNXM40333 + MNXM9 + MNXM46 | cytosol_3 | - | HLX45_11995 | -
MNXR152979_c3 | H2O + MNXM1 + MNXM2073 -> MNXM729302 + MNXM737266 | cytosol_3 | - | HLX45_04930 | -
MNXR158192_c3_r | MNXM741173 + MNXM1231 + MNXM729302 -> 3 H2O + MNXM1107769 | cytosol_3 | - | HLX45_03015 | -
MNXR123347_c3_r | MNXM1107769 + MNXM1105732 -> H2O + MNXM40496 | cytosol_3 | - | HLX45_07725 | -
MNXR123347_c3 | H2O + MNXM40496 -> MNXM1107769 + MNXM1105732 | cytosol_3 | - | HLX45_14900 | -
MNXR95693_c3 | MNXM1105732 -> MNXM1105731 | cytosol_3 | - | HLX45_04935 | -
MNXR95696_c3 | MNXM20 + MNXM1105731 -> MNXM23 + MNXM331 | cytosol_3 | - | HLX45_14655 or HLX45_14650 or HLX45_14660 | -
MNXR95613_c3 | MNXM23 + MNXM344 -> MNXM1 + MNXM73 + MNXM436 | cytosol_3 | - | HLX45_10705 | -
MNXR134954_c3 | MNXM1 + MNXM727276 + MNXM7607 -> MNXM740696 + MNXM1104352 | cytosol_3 | - | HLX45_11430 | -
MNXR134954_c3_r | MNXM740696 + MNXM1104352 -> MNXM1 + MNXM727276 + MNXM7607 | cytosol_3 | - | HLX45_05170 | -
MNXR149063_c3 | MNXM1 + MNXM731940 + MNXM728621 -> MNXM13 + MNXM740696 + MNXM728611 | cytosol_3 | - | HLX45_06600 and HLX45_14640 | -
MNXR152680_c3_r | MNXM738702 + MNXM1 + MNXM728611 -> MNXM5 + MNXM725897 | cytosol_3 | - | HLX45_01320 and HLX45_07520 | -
MNXR95750_c3 | MNXM5 + H2O + MNXM75 -> MNXM738702 + 2 MNXM1 + MNXM26 | cytosol_3 | - | HLX45_00610 | -
MNXR135981_c3 | 2 MNXM1 + MNXM92581 -> MNXM13 + MNXM162700 | cytosol_3 | - | HLX45_04470 | -
MNXR96481_c3 | 2 MNXM1 + MNXM742 -> MNXM13 + MNXM729302 | cytosol_3 | - | HLX45_00110 | -
MNXR99615_c3_r | MNXM39 + MNXM729302 -> H2O + MNXM1231 | cytosol_3 | - | HLX45_13940 | -
MNXR100252_c3 | MNXM3 + MNXM729302 + MNXM88512 -> MNXM1 + MNXM40333 + MNXM9 + MNXM88510 | cytosol_3 | - | HLX45_01895 | -
MNXR188145_c3 | MNXM738702 + 2 MNXM1 + MNXM1101285 -> MNXM5 + MNXM729302 + MNXM1101868 | cytosol_3 | - | HLX45_07215 and HLX45_07210 | -
MNXR188527_c3 | H2O + MNXM1101868 -> MNXM9 + MNXM1103335 | cytosol_3 | - | HLX45_01640 | -
MNXR147776_c3 | MNXM9 + MNXM1106022 -> MNXM1137670 + MNXM1106066 | cytosol_3 | - | HLX45_12285 and HLX45_09630 and HLX45_12980 and HLX45_11790 | -
MNXR102549_c3 | MNXM1106066 -> MNXM1105856 | cytosol_3 | - | HLX45_14715 | -
MNXR102549_c3_r | MNXM1105856 -> MNXM1106066 | cytosol_3 | - | (HLX45_09640 and HLX45_01425) or (HLX45_09640 and HLX45_01425) or HLX45_01700 | -
MNXR147776_c3_r | MNXM1137670 + MNXM1106066 -> MNXM9 + MNXM1106022 | cytosol_3 | - | HLX45_08215 | -
MNXR146568_c3 | MNXM9 + MNXM420 -> MNXM1108138 + MNXM386 | cytosol_3 | - | HLX45_13065 or HLX45_02450 | -
MNXR146101_c3 | MNXM1108138 -> MNXM732594 | cytosol_3 | - | HLX45_11415 | -
MNXR153401_c3 | MNXM732594 -> MNXM739946 + MNXM75 | cytosol_3 | - | HLX45_12110 or (HLX45_14705 and HLX45_12265 and HLX45_01240) | -
MNXR153417_c3 | MNXM1 + MNXM23 + MNXM739946 -> MNXM13 + MNXM622 | cytosol_3 | - | HLX45_13955 and HLX45_07270 | -
MNXR153413_c3_r | MNXM738702 + MNXM1 + MNXM622 -> MNXM5 + MNXM730435 | cytosol_3 | - | HLX45_08170 | -
MNXR104541_c3 | MNXM5 + H2O + MNXM172 -> MNXM738702 + 2 MNXM1 + MNXM25 | cytosol_3 | - | HLX45_02410 | -
MNXR146147_c3 | 2 MNXM1 + MNXM740002 -> MNXM13 + MNXM733923 | cytosol_3 | - | HLX45_14640 and HLX45_06600 | -
MNXR155691_c3 | H2O + MNXM1 + MNXM266 -> MNXM234 + MNXM729302 | cytosol_3 | - | HLX45_11630 or HLX45_07875 or HLX45_01410 | -
MNXR188916_c3 | MNXM1102150 + MNXM234 -> MNXM257 + MNXM281 | cytosol_3 | - | HLX45_11295 | -
MNXR102035_c3 | H2O + MNXM257 -> MNXM9 + MNXM420 | cytosol_3 | - | HLX45_00215 | -
MNXR104885_c3 | MNXM3 + MNXM420 -> MNXM1 + MNXM40333 + MNXM257 | cytosol_3 | - | HLX45_04485 and HLX45_04480 | -
MNXR149175_c3 | MNXM3 + MNXM1 + MNXM741369 -> MNXM332 + MNXM735498 | cytosol_3 | - | HLX45_08380 | -
MNXR184496_c3_r | 3 MNXM1 + 2 MNXM332 + 2 MNXM1103715 + MNXM729102 -> 2 MNXM3 + MNXM728243 + 2 MNXM746334 | cytosol_3 | - | - | -
MNXR145948_c3 | MNXM3 + MNXM1107945 -> MNXM1 + MNXM40333 + MNXM1103932 | cytosol_3 | - | HLX45_04065 | -
MNXR145948_c3_r | MNXM1 + MNXM40333 + MNXM1103932 -> MNXM3 + MNXM1107945 | cytosol_3 | - | HLX45_03325 and HLX45_07550 and HLX45_04325 and HLX45_13265 | -
MNXR188820_c3 | MNXM3 + MNXM58 -> MNXM11 + MNXM1103086 | cytosol_3 | - | HLX45_04380 or HLX45_09100 | -
MNXR190488_c3 | MNXM3 + MNXM1103086 -> MNXM1 + MNXM40333 + MNXM1104555 | cytosol_3 | - | HLX45_10490 | -
MNXR145906_c3 | MNXM741334 + MNXM1104555 -> MNXM1 + MNXM726339 + MNXM729079 + MNXM1103458 | cytosol_3 | - | HLX45_07935 | -
MNXR152859_c3_r | MNXM740696 + MNXM1103458 -> MNXM727276 + MNXM2214 | cytosol_3 | - | (HLX45_09640 and HLX45_01425) or HLX45_01700 | -
MNXR152859_c3 | MNXM727276 + MNXM2214 -> MNXM740696 + MNXM1103458 | cytosol_3 | - | (HLX45_09640 and HLX45_01425) or (HLX45_09640 and HLX45_01425) or HLX45_01700 | -
MNXR135718_c3 | MNXM3 + MNXM740696 + MNXM900 -> 2 MNXM1 + MNXM728294 + MNXM11 + MNXM162372 | cytosol_3 | - | HLX45_05545 | -
MNXR152871_c3 | H2O + MNXM1 + MNXM168 -> MNXM729302 + MNXM732487 | cytosol_3 | - | HLX45_08700 | -
MNXR100024_c3 | MNXM3 + MNXM741173 + MNXM729302 -> MNXM1 + MNXM40333 + MNXM9 + MNXM37 | cytosol_3 | - | HLX45_12130 and HLX45_12665 | -
MNXR134956_c3 | MNXM738702 + MNXM1 + MNXM10116 -> MNXM5 + MNXM10035 | cytosol_3 | - | HLX45_15325 and HLX45_03095 | -
MNXR134957_c3 | MNXM10035 -> H2O + MNXM9168 | cytosol_3 | - | HLX45_02805 or HLX45_02795 | -
MNXR134957_c3_r | H2O + MNXM9168 -> MNXM10035 | cytosol_3 | - | HLX45_14455 | -
MNXR134956_c3_r | MNXM5 + MNXM10035 -> MNXM738702 + MNXM1 + MNXM10116 | cytosol_3 | - | HLX45_02925 or HLX45_08620 | -
MNXR96039_c3 | MNXM738702 + MNXM1 + MNXM1177 -> MNXM5 + MNXM9 + MNXM361 | cytosol_3 | - | HLX45_09190 | -
MNXR125801_c3 | MNXM23 + MNXM361 -> 2 H2O + MNXM1 + MNXM807 | cytosol_3 | - | HLX45_11370 and HLX45_05900 | -
MNXR104843_c3 | MNXM1 + MNXM1492 -> MNXM13 + MNXM1697 | cytosol_3 | - | HLX45_09435 | -
MNXR190579_c3 | MNXM3 + MNXM1697 + MNXM877 -> MNXM1 + MNXM40333 + MNXM9 + MNXM1104880 | cytosol_3 | - | (HLX45_06465 and HLX45_06470) or (HLX45_11755 and HLX45_06710 and HLX45_06690 and HLX45_09635 and HLX45_01430 and HLX45_08855) | -
MNXR190513_c3 | MNXM1104880 + MNXM1103553 -> MNXM1 + MNXM11 + MNXM1101279 | cytosol_3 | - | HLX45_04935 | -
MNXR152878_c3 | MNXM1101279 + MNXM729592 -> MNXM1 + MNXM1101285 + MNXM1104551 | cytosol_3 | - | HLX45_10505 | -
MNXR188143_c3 | H2O + MNXM1101285 -> MNXM9 + MNXM1103400 | cytosol_3 | - | HLX45_02195 and HLX45_09170 | -
MNXR184979_c3 | MNXM9 + MNXM1106000 -> MNXM1137670 + MNXM1106066 | cytosol_3 | - | HLX45_03355 and HLX45_02675 | -
MNXR184979_c3_r | MNXM1137670 + MNXM1106066 -> MNXM9 + MNXM1106000 | cytosol_3 | - | HLX45_10540 | -
MNXR184967_c3 | H2O + MNXM1106000 -> 2 MNXM1137670 | cytosol_3 | - | HLX45_01595 | -
MNXR191953_c3 | MNXM3 + MNXM1137670 -> MNXM1 + MNXM40333 + MNXM1105858 | cytosol_3 | - | HLX45_08565 or HLX45_08555 | -
MNXR191975_c3 | MNXM1105858 -> MNXM1107898 | cytosol_3 | - | HLX45_09095 and HLX45_09090 | -
MNXR191975_c3_r | MNXM1107898 -> MNXM1105858 | cytosol_3 | - | HLX45_06570 | -
MNXR191953_c3_r | MNXM1 + MNXM40333 + MNXM1105858 -> MNXM3 + MNXM1137670 | cytosol_3 | - | HLX45_08705 | -
MNXR134274_c3 | MNXM1137670 -> MNXM1105026 | cytosol_3 | - | HLX45_04335 | -
MNXR134274_c3_r | MNXM1105026 -> MNXM1137670 | cytosol_3 | - | HLX45_05170 | -
MNXR132724_c3_r | MNXM1137670 + MNXM1108176 -> H2O + MNXM1104434 | cytosol_3 | - | HLX45_10705 | -
MNXR132724_c3 | H2O + MNXM1104434 -> MNXM1137670 + MNXM1108176 | cytosol_3 | - | HLX45_00440 or (HLX45_15050 and HLX45_11435) or (HLX45_15045 and HLX45_11440) or (HLX45_11445 and HLX45_15055) | -
MNXR151691_c3_r | MNXM1137670 + MNXM1108176 -> H2O + MNXM1103965 | cytosol_3 | - | HLX45_02405 | -
MNXR151691_c3 | H2O + MNXM1103965 -> MNXM1137670 + MNXM1108176 | cytosol_3 | - | HLX45_06175 | -
MNXR192042_c3_r | MNXM1105858 + MNXM1137670 -> H2O + MNXM448 | cytosol_3 | - | HLX45_10705 or HLX45_05965 or HLX45_05960 | -
MNXR192042_c3 | H2O + MNXM448 -> MNXM1105858 + MNXM1137670 | cytosol_3 | - | (HLX45_06465 and HLX45_06470) or (HLX45_11755 and HLX45_06710 and HLX45_06690 and HLX45_09635 and HLX45_01430 and HLX45_08855) | -
MNXR190490_c3_r | MNXM1105858 + MNXM376 -> H2O + MNXM2806 | cytosol_3 | - | (HLX45_01925 and HLX45_12130) or (HLX45_12130 and HLX45_12665) | -
MNXR109344_c3 | H2O + MNXM2806 -> MNXM1105856 + MNXM376 | cytosol_3 | - | - | -
MNXR190490_c3 | H2O + MNXM2806 -> MNXM1105858 + MNXM376 | cytosol_3 | - | HLX45_02250 | -
MNXR145962_c3_r | MNXM1105858 -> MNXM1106068 | cytosol_3 | - | HLX45_13020 | -
MNXR152166_c3 | MNXM1101474 + MNXM1106068 -> MNXM11 + MNXM1104702 | cytosol_3 | - | HLX45_14640 and HLX45_06600 | -
MNXR144701_c3 | MNXM1104702 + MNXM7541 -> MNXM1102128 + MNXM6246 | cytosol_3 | - | HLX45_02785 | -
MNXR144701_c3_r | MNXM1102128 + MNXM6246 -> MNXM1104702 + MNXM7541 | cytosol_3 | - | HLX45_15165 or HLX45_08955 or (HLX45_15175 and HLX45_01835) | -
MNXR144715_c3 | MNXM1104702 + MNXM7960 -> MNXM1102128 + MNXM7539 | cytosol_3 | - | HLX45_05170 | -
MNXR144715_c3_r | MNXM1102128 + MNXM7539 -> MNXM1104702 + MNXM7960 | cytosol_3 | - | HLX45_14360 | -
MNXR144710_c3 | MNXM1104702 + MNXM2902 -> MNXM1102128 + MNXM7541 | cytosol_3 | - | HLX45_01695 | -
MNXR144710_c3_r | MNXM1102128 + MNXM7541 -> MNXM1104702 + MNXM2902 | cytosol_3 | - | HLX45_02035 | -
MNXR152269_c3 | MNXM1104702 + MNXM1106067 -> MNXM1106068 + MNXM1104754 | cytosol_3 | - | HLX45_02805 or HLX45_02795 | -
MNXR152269_c3_r | MNXM1106068 + MNXM1104754 -> MNXM1104702 + MNXM1106067 | cytosol_3 | - | - | -
MNXR144933_c3 | MNXM1101474 + MNXM1106067 -> MNXM11 + MNXM1104754 | cytosol_3 | - | HLX45_15280 | -
MNXR145962_c3 | MNXM1106068 -> MNXM1105858 | cytosol_3 | - | HLX45_06040 and HLX45_12970 and HLX45_08895 and HLX45_14965 and HLX45_08890 | -
MNXR135766_c3 | MNXM3 + MNXM2902 -> MNXM40333 + MNXM737416 | cytosol_3 | - | HLX45_05300 | -
MNXR192610_c3_r | MNXM1 + MNXM40333 + MNXM1105928 -> MNXM3 + MNXM270 | cytosol_3 | - | HLX45_11050 | -
MNXR101882_c3 | MNXM3 + MNXM8 -> MNXM5 + MNXM1 + MNXM40333 | cytosol_3 | - | HLX45_03550 | -
MNXR188121_c3 | MNXM1 + MNXM286 + MNXM1101285 -> MNXM735047 + MNXM1103285 | cytosol_3 | - | HLX45_09185 | -
MNXR146323_c3 | MNXM741334 + MNXM1103285 -> H2O + MNXM729079 + MNXM436 | cytosol_3 | - | HLX45_11370 and HLX45_05900 | -
MNXR96118_c3 | MNXM3 + MNXM436 -> MNXM40333 + MNXM344 | cytosol_3 | - | HLX45_10790 | -
MNXR190904_c3 | MNXM1104207 + MNXM344 -> MNXM1 + MNXM1103302 + MNXM436 | cytosol_3 | - | HLX45_04485 and HLX45_04480 | -
MNXR136258_c3_r | MNXM1103302 + MNXM11396 -> MNXM66 + MNXM8381 | cytosol_3 | - | HLX45_14455 | -
MNXR99880_c3 | MNXM232 + MNXM66 -> MNXM191 + MNXM77 | cytosol_3 | - | HLX45_00115 | -
MNXR95764_c3 | H2O + MNXM77 -> MNXM9 + MNXM460 | cytosol_3 | - | HLX45_14455 | -
MNXR97364_c3 | MNXM73 + MNXM460 -> MNXM23 + MNXM77 | cytosol_3 | - | HLX45_00830 | -
MNXR188730_c3 | MNXM23 + MNXM1103718 -> MNXM1 + MNXM73 + MNXM1102191 | cytosol_3 | - | HLX45_04475 and HLX45_02670 | -
MNXR188503_c3 | MNXM3 + MNXM1102191 -> MNXM40333 + MNXM1103718 | cytosol_3 | - | HLX45_11630 or HLX45_01410 | -
MNXR188696_c3 | MNXM1103718 + MNXM735771 + MNXM738068 -> 2 MNXM1 + MNXM11 + MNXM1103302 + MNXM730898 | cytosol_3 | - | HLX45_08145 | -
MNXR136259_c3_r | MNXM1103302 + MNXM11360 -> MNXM66 + MNXM8378 | cytosol_3 | - | HLX45_07440 | -
MNXR99881_c3 | MNXM66 + MNXM509 -> MNXM77 + MNXM223 | cytosol_3 | - | HLX45_01160 | -
MNXR99877_c3_r | MNXM738702 + MNXM1 + MNXM77 -> MNXM5 + MNXM66 | cytosol_3 | - | HLX45_04000 | -
MNXR145718_c3 | MNXM5 + MNXM1104393 -> MNXM738702 + MNXM1 + MNXM1102150 | cytosol_3 | - | HLX45_07205 | -
MNXR188117_c3 | H2O + MNXM1102150 + MNXM29 -> MNXM1103936 + MNXM737787 | cytosol_3 | - | HLX45_13065 | -
MNXR144590_c3 | MNXM1103936 + MNXM740461 -> MNXM1102150 + MNXM729302 + MNXM731218 | cytosol_3 | - | HLX45_03090 | -
MNXR188456_c3 | MNXM5 + MNXM1102150 -> MNXM738702 + MNXM511 | cytosol_3 | - | HLX45_00120 and HLX45_00125 | -
MNXR188454_c3 | H2O + MNXM511 -> MNXM1 + MNXM1102376 | cytosol_3 | - | HLX45_02430 | -
MNXR190625_c3 | MNXM1103365 + MNXM1102376 -> MNXM1103936 + MNXM1104518 | cytosol_3 | - | HLX45_01865 | -
MNXR190914_c3 | MNXM5 + MNXM1103936 -> MNXM738702 + MNXM1 + MNXM281 | cytosol_3 | - | HLX45_01295 | -
MNXR136233_c3 | 2 MNXM1 + MNXM11395 -> MNXM13 + MNXM7306 | cytosol_3 | - | HLX45_14325 | -
MNXR103169_c3 | MNXM1 + MNXM1397 -> MNXM1408 | cytosol_3 | - | HLX45_06815 or HLX45_06810 | -
MNXR188249_c3 | MNXM37 + MNXM1408 -> 2 MNXM1 + MNXM741173 + MNXM1103365 + MNXM1422 | cytosol_3 | - | HLX45_02925 or HLX45_08620 | -
MNXR189171_c3_r | MNXM1 + MNXM737340 + MNXM1103365 -> MNXM1104647 | cytosol_3 | - | HLX45_01780 and HLX45_09645 | -
MNXR189171_c3 | MNXM1104647 -> MNXM1 + MNXM737340 + MNXM1103365 | cytosol_3 | - | HLX45_12595 and HLX45_15775 | -
MNXR151780_c3 | 4 MNXM1 + MNXM735438 + 4 MNXM731962 -> 2 H2O + 4 MNXM731953 | cytosol_3 | - | HLX45_14640 and HLX45_06600 | -
MNXR151441_c3 | MNXM1 + MNXM737312 -> H2O + MNXM13 + MNXM730221 | cytosol_3 | - | HLX45_11420 | -
MNXR126234_c3_r | MNXM741173 + MNXM730221 -> MNXM20 + MNXM741664 | cytosol_3 | - | - | -
MNXR95434_c3 | MNXM20 + MNXM164994 -> MNXM741173 + MNXM1872 | cytosol_3 | - | HLX45_09895 | -
MNXR95434_c3_r | MNXM741173 + MNXM1872 -> MNXM20 + MNXM164994 | cytosol_3 | - | HLX45_12910 | -
MNXR95477_c3 | H2O + MNXM164994 -> MNXM26 + MNXM644 | cytosol_3 | - | HLX45_14455 | -
MNXR95477_c3_r | MNXM26 + MNXM644 -> H2O + MNXM164994 | cytosol_3 | - | HLX45_04940 or HLX45_04930 | -
MNXR111669_c3_r | MNXM26 + MNXM733979 -> MNXM2078 | cytosol_3 | - | HLX45_04685 | -
MNXR111669_c3 | MNXM2078 -> MNXM26 + MNXM733979 | cytosol_3 | - | HLX45_05300 | -
MNXR95377_c3_r | MNXM26 + MNXM741175 -> H2O + MNXM817 | cytosol_3 | - | HLX45_12910 | -
MNXR102221_c3 | MNXM741173 + MNXM817 -> MNXM730 + MNXM741175 | cytosol_3 | - | HLX45_08570 | -
MNXR102221_c3_r | MNXM730 + MNXM741175 -> MNXM741173 + MNXM817 | cytosol_3 | - | HLX45_00660 | -
MNXR190531_c3 | MNXM1104266 + MNXM741173 -> MNXM1 + MNXM727276 + MNXM730 | cytosol_3 | - | HLX45_08710 | -
MNXR192655_c3 | MNXM738702 + 2 MNXM1 + MNXM1105928 -> MNXM5 + MNXM1107623 | cytosol_3 | - | HLX45_14455 | -
MNXR153413_c3 | MNXM5 + MNXM730435 -> MNXM738702 + MNXM1 + MNXM622 | cytosol_3 | - | HLX45_06835 | -
MNXR135980_c3 | 2 MNXM1 + MNXM92575 -> MNXM13 + MNXM162980 | cytosol_3 | - | HLX45_07815 and HLX45_08080 | -
MNXR136232_c3 | 2 MNXM1 + MNXM11361 -> MNXM13 + MNXM7295 | cytosol_3 | - | HLX45_14235 | -
MNXR192175_c3 | MNXM1 + MNXM1105937 + MNXM1092836 -> MNXM1105762 + MNXM1104631 | cytosol_3 | - | HLX45_08800 | -
MNXR153436_c3_r | H2O + MNXM1104631 -> MNXM1104681 | cytosol_3 | - | HLX45_00620 | -
MNXR153436_c3 | MNXM1104681 -> H2O + MNXM1104631 | cytosol_3 | - | HLX45_14715 | -
MNXR192175_c3_r | MNXM1105762 + MNXM1104631 -> MNXM1 + MNXM1105937 + MNXM1092836 | cytosol_3 | - | HLX45_09105 | -
MNXR190103_c3 | MNXM1104266 + MNXM1092836 -> MNXM727276 + MNXM1104695 | cytosol_3 | - | HLX45_03000 | -
MNXR190103_c3_r | MNXM727276 + MNXM1104695 -> MNXM1104266 + MNXM1092836 | cytosol_3 | - | HLX45_10660 and HLX45_07190 | -
MNXR190844_c3 | H2O + MNXM1104266 + MNXM46 -> MNXM1 + MNXM727276 + MNXM1107753 | cytosol_3 | - | HLX45_02925 or HLX45_08620 | -
MNXR154367_c3 | MNXM1107753 -> H2O + MNXM1092518 | cytosol_3 | - | HLX45_01635 | -
MNXR191427_c3_r | H2O + MNXM1092518 -> MNXM89661 | cytosol_3 | - | HLX45_12910 | -
MNXR191123_c3 | MNXM89661 -> MNXM25 + MNXM69 | cytosol_3 | - | HLX45_10950 | -
MNXR99641_c3 | MNXM232 + MNXM25 -> MNXM191 + MNXM737340 | cytosol_3 | - | HLX45_15585 or HLX45_13260 or HLX45_05530 or HLX45_01370 or HLX45_01365 or HLX45_05860 or HLX45_01700 or HLX45_05920 | -
MNXR99706_c3 | MNXM1 + MNXM737340 + MNXM729595 -> H2O + MNXM739483 | cytosol_3 | - | HLX45_10530 or (HLX45_10530 and HLX45_10535) or HLX45_10535 | -
MNXR99706_c3_r | H2O + MNXM739483 -> MNXM1 + MNXM737340 + MNXM729595 | cytosol_3 | - | HLX45_02420 | -
MNXR153326_c3 | MNXM3 + MNXM1 + MNXM736654 -> MNXM40333 + MNXM436 | cytosol_3 | - | HLX45_10530 or (HLX45_10530 and HLX45_10535) or HLX45_10535 | -
MNXR188878_c3_r | MNXM40333 + MNXM9 + MNXM1104774 -> MNXM3 + MNXM727276 + MNXM25 | cytosol_3 | - | HLX45_15110 | -
MNXR147683_c3 | MNXM1 + MNXM25 + MNXM729663 -> MNXM738068 + MNXM820 | cytosol_3 | - | HLX45_07725 | -
MNXR103120_c3 | MNXM3 + MNXM735771 + MNXM738068 -> 2 MNXM1 + MNXM728294 + MNXM11 + MNXM730898 | cytosol_3 | - | HLX45_10660 | -
MNXR135983_c3 | 2 MNXM1 + MNXM92576 -> MNXM13 + MNXM1945 | cytosol_3 | - | HLX45_08180 and HLX45_10495 | -
MNXR192595_c3 | MNXM1 + MNXM1105937 + MNXM1104451 -> MNXM13 + MNXM1105762 + MNXM1104270 | cytosol_3 | - | HLX45_10155 and HLX45_09975 | -
MNXR192665_c3_r | MNXM1105762 + MNXM77 -> MNXM1 + MNXM1105937 + MNXM66 | cytosol_3 | - | HLX45_03550 | -
MNXR192391_c3 | MNXM1 + MNXM1105937 + MNXM1104283 -> MNXM1105762 + MNXM1104173 | cytosol_3 | - | HLX45_12910 | -
MNXR192391_c3_r | MNXM1105762 + MNXM1104173 -> MNXM1 + MNXM1105937 + MNXM1104283 | cytosol_3 | - | HLX45_14455 | -
MNXR190505_c3 | MNXM1104266 + MNXM1104283 -> MNXM727276 + MNXM1104713 | cytosol_3 | - | HLX45_11400 or (HLX45_06040 and HLX45_12970 and HLX45_08895 and HLX45_14965 and HLX45_08890) | -
MNXR192518_c3_r | MNXM1 + MNXM10 + MNXM1104713 -> MNXM8 + MNXM1106166 | cytosol_3 | - | HLX45_11575 | -
MNXR192055_c3 | MNXM1106166 -> H2O + MNXM1104633 | cytosol_3 | - | HLX45_14920 and HLX45_04720 | -
MNXR192055_c3_r | H2O + MNXM1104633 -> MNXM1106166 | cytosol_3 | - | HLX45_14860 | -
MNXR192518_c3 | MNXM8 + MNXM1106166 -> MNXM1 + MNXM10 + MNXM1104713 | cytosol_3 | - | HLX45_04770 | -
MNXR101439_c3_r | MNXM1 + MNXM10 + MNXM46 -> MNXM8 + MNXM1107192 | cytosol_3 | - | HLX45_14860 | -
MNXR101440_c3 | MNXM1107192 + MNXM232 -> MNXM46 + MNXM191 | cytosol_3 | - | HLX45_15585 | -
MNXR192556_c3_r | MNXM741173 + MNXM46 -> MNXM20 + MNXM1108206 | cytosol_3 | - | HLX45_03910 | -
MNXR154806_c3 | H2O + MNXM735438 + MNXM1108206 -> MNXM729302 + MNXM46 + MNXM732620 | cytosol_3 | - | HLX45_02925 or HLX45_08620 | -
MNXR145054_c3 | MNXM3 + MNXM729302 + MNXM728115 -> MNXM1 + MNXM40333 + MNXM9 + MNXM733858 | cytosol_3 | - | HLX45_14330 | -
MNXR145557_c3 | MNXM1 + MNXM740696 + MNXM1106093 -> MNXM727276 + MNXM731940 | cytosol_3 | - | HLX45_02395 | -
MNXR134818_c3 | MNXM3 + MNXM727276 + MNXM3273 -> MNXM728294 + MNXM11 + MNXM5746 | cytosol_3 | - | HLX45_02395 | -
MNXR188533_c3 | H2O + MNXM728294 -> MNXM9 + MNXM1105760 | cytosol_3 | - | HLX45_01590 | -
MNXR188732_c3 | MNXM9 + MNXM1104207 -> MNXM1103205 + MNXM761 | cytosol_3 | - | HLX45_14225 and HLX45_14230 | -
MNXR188732_c3_r | MNXM1103205 + MNXM761 -> MNXM9 + MNXM1104207 | cytosol_3 | - | HLX45_04475 and HLX45_02670 | -
MNXR190952_c3 | MNXM1104207 + MNXM452 -> MNXM1 + MNXM1103302 + MNXM572 | cytosol_3 | - | HLX45_12130 and HLX45_12665 | -
MNXR145989_c3_r | MNXM1103302 + MNXM734046 -> MNXM66 + MNXM734067 | cytosol_3 | - | HLX45_02255 or HLX45_02255 or HLX45_10705 | -
MNXR99876_c3 | MNXM8 + MNXM66 -> MNXM1 + MNXM10 + MNXM77 | cytosol_3 | - | HLX45_11050 | -
MNXR101040_c3_r | MNXM1 + MNXM10 + MNXM23 -> MNXM8 + MNXM731835 | cytosol_3 | - | HLX45_09720 | -
MNXR101273_c3 | MNXM232 + MNXM731835 -> MNXM23 + MNXM191 | cytosol_3 | - | HLX45_05030 or (HLX45_05010 and HLX45_05000 and HLX45_05015 and HLX45_04995 and HLX45_05005) or HLX45_05025 or HLX45_05020 | -
MNXR188179_c3 | MNXM23 + MNXM1103553 -> MNXM1 + MNXM73 + MNXM1103285 | cytosol_3 | - | HLX45_06575 or (HLX45_02595 and HLX45_04750) | -
MNXR188121_c3_r | MNXM735047 + MNXM1103285 -> MNXM1 + MNXM286 + MNXM1101285 | cytosol_3 | - | HLX45_06815 or HLX45_06810 | -
MNXR188119_c3 | MNXM3 + MNXM1 + MNXM1101285 -> MNXM40333 + MNXM1103285 | cytosol_3 | - | HLX45_02925 or HLX45_08620 | -
MNXR188119_c3_r | MNXM40333 + MNXM1103285 -> MNXM3 + MNXM1 + MNXM1101285 | cytosol_3 | - | HLX45_01295 | -
MNXR152878_c3_r | MNXM1 + MNXM1101285 + MNXM1104551 -> MNXM1101279 + MNXM729592 | cytosol_3 | - | HLX45_08930 | -
MNXR136231_c3 | 2 MNXM1 + MNXM11397 -> MNXM13 + MNXM7307 | cytosol_3 | - | HLX45_10505 | -
MNXR190874_c3 | MNXM1 + MNXM529 -> MNXM13 + MNXM1106164 | cytosol_3 | - | HLX45_10660 and HLX45_07190 | -
MNXR100555_c3 | 4 MNXM1 + MNXM8 + MNXM1104364 -> MNXM10 + MNXM1105939 | cytosol_3 | - | HLX45_09215 | -
MNXR99876_c3_r | MNXM1 + MNXM10 + MNXM77 -> MNXM8 + MNXM66 | cytosol_3 | - | - | -
MNXR136258_c3 | MNXM66 + MNXM8381 -> MNXM1103302 + MNXM11396 | cytosol_3 | - | HLX45_05535 or HLX45_06850 | -
MNXR135940_c3_r | MNXM1103302 + MNXM5269 -> MNXM66 + MNXM736321 | cytosol_3 | - | HLX45_14325 | -
MNXR136259_c3 | MNXM66 + MNXM8378 -> MNXM1103302 + MNXM11360 | cytosol_3 | - | HLX45_15790 | -
MNXR189682_c3_r | MNXM1 + MNXM1103302 + MNXM1104559 -> MNXM1104207 + MNXM1103428 | cytosol_3 | - | HLX45_09105 | -
MNXR189684_c3 | H2O + MNXM1103428 -> MNXM1 + MNXM9 + MNXM1104559 | cytosol_3 | - | HLX45_05170 | -
MNXR189751_c3 | MNXM3 + MNXM1104559 -> MNXM40333 + MNXM1103428 | cytosol_3 | - | HLX45_01825 and HLX45_10865 | -
MNXR189906_c3 | MNXM1103104 + MNXM1103428 -> MNXM1 + MNXM1104823 + MNXM1104559 | cytosol_3 | - | HLX45_03480 | -
MNXR189906_c3_r | MNXM1 + MNXM1104823 + MNXM1104559 -> MNXM1103104 + MNXM1103428 | cytosol_3 | - | - | -
MNXR188988_c3 | MNXM1103104 + MNXM1103553 -> MNXM1 + MNXM1104823 + MNXM1103285 | cytosol_3 | - | HLX45_02405 | -
MNXR145902_c3_r | MNXM1104823 + MNXM732762 -> MNXM733032 + MNXM732168 | cytosol_3 | - | HLX45_01890 | -
MNXR145902_c3 | MNXM733032 + MNXM732168 -> MNXM1104823 + MNXM732762 | cytosol_3 | - | HLX45_03585 | -
MNXR190954_c3_r | MNXM1 + MNXM1104823 + MNXM572 -> MNXM1103104 + MNXM452 | cytosol_3 | - | HLX45_15325 and HLX45_03095 | -
MNXR188986_c3 | MNXM3 + MNXM1103104 -> MNXM1 + MNXM40333 + MNXM1104823 | cytosol_3 | - | - | -
MNXR135729_c3 | MNXM1 + MNXM728703 + MNXM732146 -> MNXM740696 + MNXM90511 | cytosol_3 | - | HLX45_04485 and HLX45_04480 | -
MNXR151219_c3 | MNXM3 + MNXM740696 + MNXM402 -> MNXM1 + MNXM728294 + MNXM11 + MNXM726235 | cytosol_3 | - | HLX45_06035 | -
MNXR105362_c3 | MNXM1 + MNXM741173 + MNXM1105116 -> H2O + MNXM13 + MNXM1104882 | cytosol_3 | - | HLX45_12700 | -
MNXR146145_c3 | 2 MNXM1 + MNXM734049 -> MNXM13 + MNXM32178 | cytosol_3 | - | HLX45_14975 or HLX45_08735 | -
MNXR103045_c3 | MNXM3 + MNXM1 + MNXM1104391 -> MNXM40333 + MNXM1101289 | cytosol_3 | - | HLX45_08475 | -
MNXR188922_c3 | MNXM960 + MNXM1101289 -> MNXM11 + MNXM662 | cytosol_3 | - | HLX45_05090 or HLX45_02130 | -
MNXR114610_c3 | 2 MNXM1 + MNXM1101289 + MNXM2758 -> MNXM13 + MNXM11 + MNXM662 | cytosol_3 | - | - | -
MNXR114031_c3 | 2 MNXM1 + MNXM1101289 + MNXM4961 -> MNXM13 + MNXM11 + MNXM662 | cytosol_3 | - | - | -
MNXR101882_c3_r | MNXM5 + MNXM1 + MNXM40333 -> MNXM3 + MNXM8 | cytosol_3 | - | HLX45_05170 | -
MNXR145949_c3 | MNXM3 + MNXM733314 -> MNXM1 + MNXM40333 + MNXM507505 | cytosol_3 | - | HLX45_07450 | -
MNXR190018_c3 | MNXM3 + MNXM1 + MNXM729643 -> MNXM332 + MNXM1103715 | cytosol_3 | - | HLX45_00710 and HLX45_00705 and HLX45_06200 and HLX45_06195 | -
MNXR190597_c3 | MNXM3 + MNXM1103715 -> MNXM1 + MNXM40333 + MNXM1104880 | cytosol_3 | - | HLX45_05850 | -
MNXR144963_c3 | MNXM1 + MNXM29 + MNXM741253 -> MNXM13 + MNXM740461 | cytosol_3 | - | HLX45_08380 | -
MNXR136230_c3 | 2 MNXM1 + MNXM11399 -> MNXM13 + MNXM7308 | cytosol_3 | - | HLX45_03765 | -
MNXR102180_c3 | MNXM1 + MNXM1602 -> MNXM13 + MNXM404 | cytosol_3 | - | HLX45_08310 | -
MNXR191144_c3_r | MNXM1 + MNXM10 + MNXM404 + MNXM729302 -> H2O + MNXM8 + MNXM1106761 | cytosol_3 | - | HLX45_05340 | -
MNXR191144_c3 | H2O + MNXM8 + MNXM1106761 -> MNXM1 + MNXM10 + MNXM404 + MNXM729302 | cytosol_3 | - | HLX45_01860 or HLX45_01365 or HLX45_01370 | -
MNXR95725_c3_r | MNXM1 + MNXM10 + MNXM75 -> MNXM8 + MNXM1108092 | cytosol_3 | - | HLX45_04465 | -
MNXR95725_c3 | MNXM8 + MNXM1108092 -> MNXM1 + MNXM10 + MNXM75 | cytosol_3 | - | HLX45_03510 | -
MNXR145204_c3_r | MNXM1 + MNXM10 + MNXM305 -> MNXM8 + MNXM1105919 | cytosol_3 | - | HLX45_12400 | -
MNXR145204_c3 | MNXM8 + MNXM1105919 -> MNXM1 + MNXM10 + MNXM305 | cytosol_3 | - | HLX45_02810 | -
MNXR95709_c3_r | MNXM1 + MNXM10 + MNXM435 -> MNXM8 + MNXM89612 | cytosol_3 | - | HLX45_11370 and HLX45_05900 | -
MNXR95709_c3 | MNXM8 + MNXM89612 -> MNXM1 + MNXM10 + MNXM435 | cytosol_3 | - | HLX45_14455 | -
MNXR96327_c3_r | MNXM1 + MNXM10 + MNXM664 -> MNXM8 + MNXM2757 | cytosol_3 | - | HLX45_03910 | -
MNXR96327_c3 | MNXM8 + MNXM2757 -> MNXM1 + MNXM10 + MNXM664 | cytosol_3 | - | HLX45_06600 and HLX45_14640 | -
MNXR188214_c3_r | MNXM1 + MNXM10 + MNXM1104585 -> MNXM8 + MNXM1104693 | cytosol_3 | - | HLX45_13535 | -
MNXR188214_c3 | MNXM8 + MNXM1104693 -> MNXM1 + MNXM10 + MNXM1104585 | cytosol_3 | - | HLX45_03290 and HLX45_10240 | -
MNXR147964_c3_r | MNXM1 + MNXM10 + MNXM735455 -> MNXM8 + MNXM1281 | cytosol_3 | - | HLX45_05860 | -
MNXR147964_c3 | MNXM8 + MNXM1281 -> MNXM1 + MNXM10 + MNXM735455 | cytosol_3 | - | HLX45_02035 | -
MNXR100682_c3_r | MNXM1 + MNXM10 + MNXM475 -> MNXM8 + MNXM732052 | cytosol_3 | - | HLX45_00865 | -
MNXR100682_c3 | MNXM8 + MNXM732052 -> MNXM1 + MNXM10 + MNXM475 | cytosol_3 | - | HLX45_05860 | -
MNXR100735_c3_r | MNXM1 + MNXM10 + MNXM361 -> MNXM8 + MNXM353 | cytosol_3 | - | HLX45_10705 or HLX45_13900 or HLX45_13895 | -
MNXR100735_c3 | MNXM8 + MNXM353 -> MNXM1 + MNXM10 + MNXM361 | cytosol_3 | - | HLX45_05315 | -
MNXR189677_c3_r | MNXM1 + MNXM10 + MNXM1102164 -> MNXM8 + MNXM1105941 | cytosol_3 | - | HLX45_12910 | -
MNXR189677_c3 | MNXM8 + MNXM1105941 -> MNXM1 + MNXM10 + MNXM1102164 | cytosol_3 | - | HLX45_02255 or HLX45_02255 or HLX45_10705 | -
MNXR144972_c3_r | MNXM1 + MNXM10 + MNXM729302 + MNXM20 -> H2O + MNXM8 + MNXM741173 | cytosol_3 | - | HLX45_07440 | -
MNXR105361_c3 | MNXM741173 + MNXM1105116 -> H2O + MNXM11629 | cytosol_3 | - | HLX45_08805 | -
MNXR105361_c3_r | H2O + MNXM11629 -> MNXM741173 + MNXM1105116 | cytosol_3 | - | HLX45_14455 | -
MNXR144972_c3 | H2O + MNXM8 + MNXM741173 -> MNXM1 + MNXM10 + MNXM729302 + MNXM20 | cytosol_3 | - | HLX45_05100 or (HLX45_05100 and HLX45_02135) | -
MNXR105183_c3_r | MNXM1 + MNXM10 + MNXM729302 + MNXM732866 -> H2O + MNXM8 + MNXM199 | cytosol_3 | - | HLX45_05175 | -
MNXR105183_c3 | H2O + MNXM8 + MNXM199 -> MNXM1 + MNXM10 + MNXM729302 + MNXM732866 | cytosol_3 | - | HLX45_15790 | -
MNXR100304_c3_r | 2 MNXM1 + MNXM10 + MNXM291 -> H2O + MNXM8 + MNXM69 | cytosol_3 | - | HLX45_01695 | -
MNXR188337_c3 | H2O + MNXM1104266 + MNXM69 -> MNXM1 + MNXM727276 + MNXM1107192 | cytosol_3 | - | (HLX45_12400 and HLX45_01840) or (HLX45_11710 and HLX45_07050 and HLX45_11560) | -
MNXR101441_c3 | MNXM1107192 + MNXM509 -> MNXM46 + MNXM223 | cytosol_3 | - | HLX45_09720 | -
MNXR99705_c3 | MNXM1107192 -> H2O + MNXM737340 | cytosol_3 | - | HLX45_01985 | -
MNXR99705_c3_r | H2O + MNXM737340 -> MNXM1107192 | cytosol_3 | - | HLX45_01635 | -
MNXR101715_c3 | MNXM1107192 + MNXM735438 -> MNXM46 + MNXM732620 | cytosol_3 | - | HLX45_06170 | -
MNXR191197_c3 | MNXM732620 + MNXM735438 -> 2 MNXM1 + 2 MNXM1107908 | cytosol_3 | - | HLX45_04000 | -
MNXR105160_c3 | MNXM3 + MNXM1 + MNXM234 -> MNXM40333 + MNXM572 | cytosol_3 | - | HLX45_08930 | -
MNXR190870_c3_r | MNXM40333 + MNXM1102191 -> MNXM3 + MNXM1 + MNXM1103302 | cytosol_3 | - | HLX45_05535 or HLX45_06850 | -
MNXR188381_c3_r | MNXM1168 + MNXM1103302 -> MNXM1641 | cytosol_3 | - | HLX45_03240 | -
MNXR188381_c3 | MNXM1641 -> MNXM1168 + MNXM1103302 | cytosol_3 | - | HLX45_00370 or HLX45_00360 or HLX45_00365 or HLX45_00355 | -
MNXR136260_c3_r | MNXM1103302 + MNXM11394 -> MNXM66 + MNXM8380 | cytosol_3 | - | HLX45_14455 | -
MNXR145989_c3 | MNXM66 + MNXM734067 -> MNXM1103302 + MNXM734046 | cytosol_3 | - | HLX45_06180 | -
MNXR190952_c3_r | MNXM1 + MNXM1103302 + MNXM572 -> MNXM1104207 + MNXM452 | cytosol_3 | - | HLX45_04225 or HLX45_04225 | -
MNXR190948_c3 | MNXM1104207 + MNXM394 -> MNXM1 + MNXM1103302 + MNXM152 | cytosol_3 | - | HLX45_07365 or HLX45_07365 | -
MNXR145993_c3_r | MNXM1103302 + MNXM739999 -> MNXM66 + MNXM736454 | cytosol_3 | - | HLX45_10865 and HLX45_01825 | -
MNXR135940_c3 | MNXM66 + MNXM736321 -> MNXM1103302 + MNXM5269 | cytosol_3 | - | HLX45_11420 | -
MNXR135939_c3_r | MNXM1103302 + MNXM5271 -> MNXM66 + MNXM736327 | cytosol_3 | - | HLX45_10490 | -
MNXR136260_c3 | MNXM66 + MNXM8380 -> MNXM1103302 + MNXM11394 | cytosol_3 | - | HLX45_06625 or HLX45_04225 | -
MNXR190882_c3_r | MNXM1 + MNXM1103302 + MNXM735047 -> MNXM1104207 + MNXM286 | cytosol_3 | - | HLX45_14900 | -
MNXR190860_c3 | MNXM3 + MNXM1104207 -> MNXM1 + MNXM40333 + MNXM1103302 | cytosol_3 | - | - | -
MNXR190904_c3_r | MNXM1 + MNXM1103302 + MNXM436 -> MNXM1104207 + MNXM344 | cytosol_3 | - | HLX45_01890 | -
MNXR189000_c3 | MNXM1101474 + MNXM1104207 -> MNXM1 + MNXM1102128 + MNXM1103302 | cytosol_3 | - | HLX45_04980 and HLX45_03030 | -
MNXR136304_c3_r | 24 MNXM1102128 + MNXM8894 -> 24 MNXM1104529 + MNXM5827 | cytosol_3 | - | HLX45_01890 | -
MNXR136305_c3 | 24 MNXM1104529 + MNXM5933 -> 24 MNXM1102128 + MNXM9122 | cytosol_3 | - | HLX45_05170 | -
MNXR136308_c3_r | 24 MNXM1102128 + MNXM8777 -> 24 MNXM1104529 + MNXM5797 | cytosol_3 | - | - | -
MNXR136311_c3 | 24 MNXM1104529 + MNXM5793 -> 24 MNXM1102128 + MNXM8765 | cytosol_3 | - | HLX45_09435 | -
MNXR146649_c3 | MNXM1 + MNXM1104529 + MNXM728567 -> MNXM740696 + MNXM1107761 | cytosol_3 | - | HLX45_12290 | -
MNXR152849_c3 | MNXM1104266 + MNXM740696 -> MNXM727276 + MNXM727677 | cytosol_3 | - | HLX45_14975 | -
MNXR134816_c3 | MNXM3 + MNXM727276 + MNXM4586 -> MNXM728294 + MNXM11 + MNXM5745 | cytosol_3 | - | HLX45_12285 and HLX45_09630 and HLX45_12980 and HLX45_11790 | -
MNXR189826_c3_r | MNXM1 + MNXM728294 + MNXM1104453 -> MNXM3 + MNXM1104056 | cytosol_3 | - | HLX45_10700 or HLX45_10700 | -
MNXR106405_c3 | MNXM3 + MNXM56896 -> MNXM40333 + MNXM92861 | cytosol_3 | - | HLX45_12910 | -
MNXR101939_c3_r | MNXM40333 + MNXM360 -> MNXM3 + MNXM411 | cytosol_3 | - | (HLX45_09640 and HLX45_01425) or HLX45_01700 | -
MNXR146238_c3 | MNXM3 + MNXM735687 -> MNXM1 + MNXM40333 + MNXM145 | cytosol_3 | - | HLX45_14640 and HLX45_06600 | -
MNXR104083_c3 | MNXM145 -> MNXM186 | cytosol_3 | - | (HLX45_09640 and HLX45_01425 and HLX45_06480) or HLX45_01700 or (HLX45_09640 and HLX45_01425) | -
MNXR106812_c3_r | MNXM258 + MNXM186 -> MNXM739946 + MNXM1107898 | cytosol_3 | - | HLX45_08560 | -
MNXR191977_c3_r | MNXM1107898 -> MNXM1105857 | cytosol_3 | - | HLX45_07935 | -
MNXR191977_c3 | MNXM1105857 -> MNXM1107898 | cytosol_3 | - | HLX45_15280 | -
MNXR146193_c3 | MNXM37 + MNXM739946 + MNXM145 -> 3 H2O + MNXM1 + MNXM9 + MNXM741173 + MNXM161 | cytosol_3 | - | HLX45_00110 | -
MNXR97207_c3 | H2O + MNXM1 + MNXM704 -> MNXM729302 + MNXM492 | cytosol_3 | - | HLX45_00220 | -
MNXR97817_c3 | MNXM3 + MNXM492 -> MNXM1 + MNXM40333 + MNXM234 | cytosol_3 | - | HLX45_12255 | -
MNXR100810_c3 | MNXM738702 + MNXM606 + MNXM1 -> MNXM5 + H2O + MNXM83 | cytosol_3 | - | HLX45_03910 | -
MNXR109861_c3 | MNXM5 + MNXM582 -> MNXM738702 + MNXM1 + MNXM936 | cytosol_3 | - | HLX45_00490 or HLX45_00490 | -
MNXR96117_c3 | MNXM3 + MNXM1 + MNXM432 -> MNXM40333 + MNXM735047 | cytosol_3 | - | HLX45_02885 and HLX45_01715 | -
MNXR97053_c3_r | MNXM40333 + MNXM411 -> MNXM3 + MNXM1 + MNXM266 | cytosol_3 | - | HLX45_05545 | -
MNXR135826_c3 | 2 MNXM1 + MNXM66 + MNXM1469 -> MNXM740696 + MNXM91053 | cytosol_3 | - | HLX45_02925 or HLX45_08620 | -
MNXR135716_c3 | MNXM3 + MNXM740696 + MNXM83847 -> 2 MNXM1 + MNXM728294 + MNXM11 + MNXM1469 | cytosol_3 | - | HLX45_12910 | -
MNXR146087_c3 | MNXM3 + MNXM1 + MNXM738283 -> MNXM40333 + MNXM733934 | cytosol_3 | - | HLX45_14655 or HLX45_14650 or HLX45_14660 | -
MNXR136250_c3_r | MNXM40333 + MNXM6573 -> MNXM3 + MNXM7956 | cytosol_3 | - | HLX45_13065 | -
MNXR97093_c3 | MNXM3 + MNXM4940 -> MNXM40333 + MNXM90512 | cytosol_3 | - | HLX45_09095 and HLX45_09090 | -
MNXR96085_c3_r | MNXM40333 + MNXM1177 -> MNXM3 + MNXM1108206 | cytosol_3 | - | HLX45_09085 | -
MNXR96085_c3 | MNXM3 + MNXM1108206 -> MNXM40333 + MNXM1177 | cytosol_3 | - | - | -
MNXR136252_c3_r | MNXM40333 + MNXM6582 -> MNXM3 + MNXM7960 | cytosol_3 | - | HLX45_05105 | -
MNXR136250_c3 | MNXM3 + MNXM7956 -> MNXM40333 + MNXM6573 | cytosol_3 | - | HLX45_02925 or HLX45_08620 | -
MNXR97100_c3_r | MNXM40333 + MNXM90511 -> MNXM3 + MNXM3775 | cytosol_3 | - | HLX45_05170 | -
MNXR97100_c3 | MNXM3 + MNXM3775 -> MNXM40333 + MNXM90511 | cytosol_3 | - | HLX45_02925 or HLX45_08620 | -
MNXR190718_c3_r | MNXM40333 + MNXM1103553 -> MNXM3 + MNXM1103285 | cytosol_3 | - | (HLX45_05865 and HLX45_12110) or (HLX45_14705 and HLX45_12265 and HLX45_01240) | -
MNXR153021_c3 | H2O + MNXM3 + MNXM37 + MNXM1108206 -> 2 MNXM1 + MNXM728294 + MNXM11 + MNXM741173 + MNXM1107821 | cytosol_3 | - | HLX45_10230 or HLX45_10225 or HLX45_10235 | -
MNXR192440_c3 | H2O + MNXM1107821 -> MNXM729302 + MNXM1108206 | cytosol_3 | - | HLX45_09565 and HLX45_07730 | -
MNXR192576_c3 | MNXM3 + MNXM1108206 + MNXM737371 -> MNXM1 + MNXM40333 + MNXM9 + MNXM1104647 | cytosol_3 | - | HLX45_10865 and HLX45_01825 | -
MNXR146406_c3 | MNXM1 + MNXM20 + MNXM799 -> MNXM13 + MNXM730932 | cytosol_3 | - | HLX45_03995 | -
MNXR150169_c3 | MNXM730932 -> MNXM23 + MNXM727528 | cytosol_3 | - | HLX45_09185 | -
MNXR97145_c3 | MNXM23 + MNXM286 -> MNXM1 + MNXM73 + MNXM735047 | cytosol_3 | - | HLX45_11430 | -
MNXR136229_c3 | 2 MNXM1 + MNXM11359 -> MNXM13 + MNXM7294 | cytosol_3 | - | HLX45_03495 | -
MNXR96077_c3 | MNXM1 + MNXM1108206 -> MNXM13 + MNXM144 | cytosol_3 | - | HLX45_09190 | -
MNXR102345_c3 | MNXM3 + MNXM144 + MNXM593 -> 2 MNXM1 + MNXM728294 + MNXM11 + MNXM734864 | cytosol_3 | - | HLX45_15165 or HLX45_08955 or (HLX45_15175 and HLX45_01835) | -